MetaCyc:pyrimidine ribonucleotides interconversion in an organism or community that the file does not name
Subsystem of Model Exported from COBRA Toolbox (emilpaulitz/PCM), a genome-scale metabolic model of an organism or community that the file does not name. It holds 6 reactions and 2 genes.

1. ATP:UDP phosphotransferase, EC 2.7.4.6
   Adenosine 5-triphosphate + Uridine diphosphate + 0.00284732 prot_G01411 → Adenosine 5-diphosphate + Uridine triphosphate  (chloroplast)
   Genes: ATShahdara_5G61810
   Rhea 25098, 25099; KEGG R00156; MetaNetX MNXR188501

2. ATP:UMP phosphotransferase (reversible), EC 2.7.4.14, 2.7.4.22
   Adenosine 5-diphosphate + Uridine diphosphate + 1.17539 prot_Q9LSA9 → Adenosine 5-triphosphate + Uridine 5-phosphate  (chloroplast)
   Genes: At3g18680
   Rhea 24400, 24401; KEGG R00158; MetaNetX MNXR188974

3. ATP:UMP phosphotransferase, EC 2.7.4.14, 2.7.4.22
   Adenosine 5-triphosphate + Uridine 5-phosphate + 1.17539 prot_Q9LSA9 → Adenosine 5-diphosphate + Uridine diphosphate  (chloroplast)
   Genes: At3g18680
   Rhea 24400, 24401; KEGG R00158; MetaNetX MNXR188974

4. ATP:CMP phosphotransferase (reversible), EC 2.7.4.14, 2.7.4.25
   Adenosine 5-diphosphate + CDP + 0.447731 prot_standard → Adenosine 5-triphosphate + Cytidine 5-monophosphate  (chloroplast)
   Rhea 11600, 11601; KEGG R00512; MetaNetX MNXR190870
   Note: Imported from aragem model, gpr from Uniprot

5. ATP:CMP phosphotransferase, EC 2.7.4.14, 2.7.4.25
   Adenosine 5-triphosphate + Cytidine 5-monophosphate + 0.447731 prot_standard → Adenosine 5-diphosphate + CDP  (chloroplast)
   Rhea 11600, 11601; KEGG R00512; MetaNetX MNXR190870
   Note: Imported from aragem model, gpr from Uniprot

6. ATP:CDP phosphotransferase, EC 2.7.4.6
   Adenosine 5-triphosphate + CDP + 0.00284732 prot_G01411 → Adenosine 5-diphosphate + Cytidine triphosphate  (chloroplast)
   Genes: ATShahdara_5G61810
   Rhea 25237, 25238; KEGG R00570; MetaNetX MNXR188503